A KEGG organism pathway
Organism: Synechococcus sp. JA-2-3B'a(2-13) (Prokaryotes > Bacteria > Cyanobacteriota > Synechococcus)
Genes are placed on KEGG's reference pathway by orthology. The organism may not use every step.

[Reaction sequence 1]
1) L-Arginine => Agmatine. L-Arginine <=> Agmatine + CO2 (R00566, EC 4.1.1.19). Catalysed by arginine decarboxylase: speA (CYB_2779).
2) Agmatine => Putrescine. Agmatine + H2O <=> Putrescine + Urea (R01157, EC 3.5.3.11). Catalysed by agmatinase: CYB_2252.
3) New starting compound: S-Adenosyl-L-methionine => S-Adenosylmethioninamine. S-Adenosyl-L-methionine + H+ <=> S-Adenosylmethioninamine + CO2 (R00178, EC 4.1.1.50). Catalysed by S-adenosylmethionine decarboxylase: CYB_0057.
4) S-Adenosylmethioninamine + Putrescine => Spermidine. S-Adenosylmethioninamine + Putrescine <=> 5'-Methylthioadenosine + Spermidine (R01920, EC 2.5.1.16). Catalysed by spermidine synthase: speE (CYB_0058).

[Reaction sequence 2]
1) L-Glutamate => L-Glutamyl 5-phosphate. ATP + L-Glutamate <=> ADP + L-Glutamyl 5-phosphate (R00239, EC 2.7.2.11). Catalysed by glutamate 5-kinase: proB (CYB_0519).
2) L-Glutamyl 5-phosphate => L-Glutamate 5-semialdehyde. L-Glutamate 5-semialdehyde + Orthophosphate + NADP+ <=> L-Glutamyl 5-phosphate + NADPH + H+ (R03313, EC 1.2.1.41). Catalysed by glutamate-5-semialdehyde dehydrogenase: CYB_0553, proA (CYB_0823).
3) L-Glutamate 5-semialdehyde <=> (S)-1-Pyrroline-5-carboxylate. L-Glutamate 5-semialdehyde <=> (S)-1-Pyrroline-5-carboxylate + H2O (R03314). Non-enzymatic.
4) (S)-1-Pyrroline-5-carboxylate <=> L-Proline. L-Proline + NADP+ <=> (S)-1-Pyrroline-5-carboxylate + NADPH + H+ (R01251, EC 1.5.1.2). Catalysed by pyrroline-5-carboxylate reductase: proC (CYB_1749).

[Reaction sequence 3]
1) L-Proline => (S)-1-Pyrroline-5-carboxylate. L-Proline + Quinone <=> (S)-1-Pyrroline-5-carboxylate + Hydroquinone (R01253, EC 1.5.5.2). Catalysed by RHH-type transcriptional regulator, proline utilization regulon repressor / proline dehydrogenase / delta 1-pyrroline-5-carboxylate dehydrogenase: CYB_0516.
2) (S)-1-Pyrroline-5-carboxylate <=> L-Glutamate 5-semialdehyde. L-Glutamate 5-semialdehyde <=> (S)-1-Pyrroline-5-carboxylate + H2O (R03314). Non-enzymatic.
3) L-Glutamate 5-semialdehyde => L-Glutamate. L-Glutamate 5-semialdehyde + NADP+ + H2O <=> L-Glutamate + NADPH + H+ (R13148, EC 1.2.1.88). Catalysed by RHH-type transcriptional regulator, proline utilization regulon repressor / proline dehydrogenase / delta 1-pyrroline-5-carboxylate dehydrogenase: CYB_0516.

[Further reactions]
(S)-1-Pyrroline-5-carboxylate <=> L-Proline. L-Proline + NAD+ <=> (S)-1-Pyrroline-5-carboxylate + NADH + H+ (R01248, EC 1.5.1.2). Catalysed by pyrroline-5-carboxylate reductase: proC.
L-Arginine => L-Ornithine. L-Arginine + 2 H2O <=> L-Ornithine + CO2 + 2 Ammonia (R13308, EC 3.5.3.27). Catalysed by arginine dihydrolase / ornithine cyclodeaminase: CYB_0250.
N1-(3-Aminopropyl)agmatine => Urea + Spermidine. N1-(3-Aminopropyl)agmatine + H2O <=> Spermidine + Urea (R10347, EC 3.5.3.24). Catalysed by N1-aminopropylagmatine ureohydrolase: speB (CYB_1744).
Creatinine <=> Creatine. Creatinine + H2O <=> Creatine (R01884, EC 3.5.2.10). Catalysed by creatinine amidohydrolase: CYB_1420.
Creatinine => N-Methylhydantoin. Creatinine + H2O <=> N-Methylhydantoin + Ammonia (R02922, EC 3.5.4.21). Catalysed by cytosine/creatinine deaminase: codA (CYB_0393), CYB_1063.
N-Methylhydantoin <=> N-Carbamoylsarcosine. ATP + N-Methylhydantoin + 2 H2O <=> ADP + Orthophosphate + N-Carbamoylsarcosine (R03187, EC 3.5.2.14). Catalysed by N-methylhydantoinase A: CYB_2234; N-methylhydantoinase B: CYB_0961.
L-Glutamate 5-semialdehyde => L-Glutamate. L-Glutamate 5-semialdehyde + NAD+ + H2O <=> L-Glutamate + NADH + H+ (R00245, EC 1.2.1.88). Catalysed by RHH-type transcriptional regulator, proline utilization regulon repressor / proline dehydrogenase / delta 1-pyrroline-5-carboxylate dehydrogenase: CYB_0516.
(S)-1-Pyrroline-5-carboxylate => L-Glutamate. (S)-1-Pyrroline-5-carboxylate + NAD+ + 2 H2O <=> L-Glutamate + NADH + H+ (R00707, EC 1.2.1.88). Catalysed by RHH-type transcriptional regulator, proline utilization regulon repressor / proline dehydrogenase / delta 1-pyrroline-5-carboxylate dehydrogenase: CYB_0516.
L-1-Pyrroline-3-hydroxy-5-carboxylate => Hydroxyproline. Hydroxyproline + NAD+ <=> L-1-Pyrroline-3-hydroxy-5-carboxylate + NADH + H+ (R03291, EC 1.5.1.2). Catalysed by pyrroline-5-carboxylate reductase: proC.
L-1-Pyrroline-3-hydroxy-5-carboxylate => Hydroxyproline. Hydroxyproline + NADP+ <=> L-1-Pyrroline-3-hydroxy-5-carboxylate + NADPH + H+ (R03293, EC 1.5.1.2). Catalysed by pyrroline-5-carboxylate reductase: proC.
L-4-Hydroxyglutamate semialdehyde => L-erythro-4-Hydroxyglutamate. L-erythro-4-Hydroxyglutamate + NADH + H+ <=> L-4-Hydroxyglutamate semialdehyde + NAD+ + H2O (R05051, EC 1.2.1.88). Catalysed by RHH-type transcriptional regulator, proline utilization regulon repressor / proline dehydrogenase / delta 1-pyrroline-5-carboxylate dehydrogenase: CYB_0516.
L-erythro-4-Hydroxyglutamate => (4R)-4-Hydroxy-2-oxoglutarate. L-erythro-4-Hydroxyglutamate + 2-Oxoglutarate <=> (4R)-4-Hydroxy-2-oxoglutarate + L-Glutamate (R05052, EC 2.6.1.1). Catalysed by aspartate aminotransferase: aspC (CYB_1878).
L-1-Pyrroline-3-hydroxy-5-carboxylate => L-erythro-4-Hydroxyglutamate. L-1-Pyrroline-3-hydroxy-5-carboxylate + NAD+ + 2 H2O <=> L-erythro-4-Hydroxyglutamate + NADH + H+ (R04444, EC 1.2.1.88). Catalysed by RHH-type transcriptional regulator, proline utilization regulon repressor / proline dehydrogenase / delta 1-pyrroline-5-carboxylate dehydrogenase: CYB_0516.
L-1-Pyrroline-3-hydroxy-5-carboxylate => L-erythro-4-Hydroxyglutamate. L-1-Pyrroline-3-hydroxy-5-carboxylate + NADP+ + 2 H2O <=> L-erythro-4-Hydroxyglutamate + NADPH + H+ (R04445, EC 1.2.1.88). Catalysed by RHH-type transcriptional regulator, proline utilization regulon repressor / proline dehydrogenase / delta 1-pyrroline-5-carboxylate dehydrogenase: CYB_0516.
L-Ornithine <=> L-Proline. L-Ornithine <=> L-Proline + Ammonia (R00671, EC 4.3.1.12). Catalysed by arginine dihydrolase / ornithine cyclodeaminase: CYB_0250.
Peptide => L-Proline. Peptide + H2O <=> L-Proline + Peptide (R00135, EC 3.4.11.5). Catalysed by proline iminopeptidase: pip (CYB_0956).

The pathway described above: Arginine and proline metabolism - Synechococcus sp. JA-2-3B'a(2-13)
KEGG pathway cyb00330
Class: Metabolism > Amino acid metabolism

[Modules complete in this genome]
Polyamine biosynthesis, arginine => agmatine => putrescine => spermidine (M00133)
Proline biosynthesis, glutamate => proline (M00015)
Proline degradation, proline => glutamate (M00970)
